purine deoxyribonucleosides salvage in an organism or community that the file does not name
Subsystem of B_wexlerae (DriesClose/Validation-PaRMMoSaHN), a genome-scale metabolic model of an organism or community that the file does not name. It holds 16 reactions and 2 genes.

reaction | equation | compartment | EC | gene rule | PMID
ATP:2'-deoxy-5-hydroxymethylcytidine-5'-diphosphate phosphotransferase | ATP + 2'-Deoxy-5-hydroxymethylcytidine-5'-diphosphate ⇌ ADP + 2'-Deoxy-5-hydroxymethylcytidine-5'-triphosphate | cytosol | 2.7.4.6 | KMAKEL_14685 | -
ATP:5-hydroxymethyldeoxycytidylate phosphotransferase | ADP + 2'-Deoxy-5-hydroxymethylcytidine-5'-diphosphate ⇌ H+ + ATP + 5-Hydroxymethyldeoxycytidylate | cytosol | 2.7.4.13, 2.7.4.12 | KMAKEL_00245 | -
ATP:UDP phosphotransferase | ATP + UDP ⇌ ADP + UTP | cytosol | 2.7.4.6 | KMAKEL_14685 | -
ATP:GDP phosphotransferase | ATP + GDP ⇌ ADP + GTP | cytosol | 2.7.4.6 | KMAKEL_14685 | -
ATP:nucleoside-diphosphate phosphotransferase | ATP + NDP ⇌ ADP + NTP | cytosol | 2.7.4.6 | KMAKEL_14685 | -
ATP:CDP phosphotransferase | ATP + CDP ⇌ ADP + CTP | cytosol | 2.7.4.6 | KMAKEL_14685 | -
ATP:IDP phosphotransferase | ATP + IDP ⇌ ADP + ITP | cytosol | 2.7.4.6 | KMAKEL_14685 | -
ATP:dAMP phosphotransferase | H+ + ATP + dAMP ⇌ ADP + dADP | cytosol | 2.7.4.3 | KMAKEL_00245 or KMAKEL_14685 | -
ATP:dADP phosphotransferase | ATP + dADP ⇌ ADP + dATP | cytosol | 2.7.4.6 | KMAKEL_14685 | -
ATP:(d)GMP phosphotransferase | H+ + ATP + dGMP ⇌ ADP + dGDP | cytosol | 2.7.4.8 | KMAKEL_00245 | -
ATP:dGDP phosphotransferase | ATP + dGDP ⇌ ADP + dGTP | cytosol | 2.7.4.6 | KMAKEL_14685 | -
ATP:dTMP phosphotransferase | H+ + ATP + dTMP ⇌ ADP + dTDP | cytosol | 2.7.4.13, 2.7.4.12 | KMAKEL_00245 | -
ATP:dTDP phosphotransferase | ATP + dTDP ⇌ ADP + TTP | cytosol | 2.7.4.6 | KMAKEL_14685 | -
ATP:dCDP phosphotransferase | ATP + dCDP ⇌ ADP + dCTP | cytosol | 2.7.4.6 | KMAKEL_14685 | -
ATP:dUDP phosphotransferase | ATP + dUDP ⇌ ADP + dUTP | cytosol | 2.7.4.6 | KMAKEL_14685 | -
ATP:dIDP phosphotransferase | ATP + dIDP ⇌ ADP + dITP | cytosol | 2.7.4.6 | KMAKEL_14685 | -

Genes: KMAKEL_14685, KMAKEL_00245